Cardiolipin Biosynthesis CL(i-12:0/i-21:0/i-22:0/i-15:0) (SMP0054267, PW055175)

Organism: Homo sapiens
Category: Disease

Summary:
Cardiolipin (CL) is an important component of the inner mitochondrial membrane where it constitutes about 20% of the total lipid composition. It is essential for the optimal function of numerous enzymes that are involved in mitochondrial energy metabolism. (Wikipedia) Cardiolipin biosynthesis occurs mainly in the mitochondria, but there also exists an alternative synthesis route for CDP-diacylglycerol that takes place in the endoplasmic reticulum. This second route may supplement this pathway. All membrane-localized enzymes are coloured dark green in the image. First, dihydroxyacetone phosphate (or glycerone phosphate) from glycolysis is used by the cytosolic enzyme glycerol-3-phosphate dehydrogenase [NAD(+)] to synthesize sn-glycerol 3-phosphate. Second, the mitochondrial outer membrane enzyme glycerol-3-phosphate acyltransferase esterifies an acyl-group to the sn-1 position of sn-glycerol 3-phosphate to form 1-acyl-sn-glycerol 3-phosphate (lysophosphatidic acid or LPA). Third, the enzyme 1-acyl-sn-glycerol-3-phosphate acyltransferase converts LPA into phosphatidic acid (PA or 1,2-diacyl-sn-glycerol 3-phosphate) by esterifying an acyl-group to the sn-2 position of the glycerol backbone. PA is then transferred to the inner mitochondrial membrane to continue cardiolipin synthesis. Fourth, magnesium-dependent phosphatidate cytidylyltransferase catalyzes the conversion of PA into CDP-diacylglycerol. Fifth, CDP-diacylglycerol--glycerol-3-phosphate 3-phosphatidyltransferase synthesizes phosphatidylglycerophosphate (PGP). Sixth, phosphatidylglycerophosphatase and protein-tyrosine phosphatase dephosphorylates PGP to form phosphatidylglycerol (PG). Last, cardiolipin synthase catalyzes the synthesis of cardiolipin by transferring a phosphatidyl group from a second CDP-diacylglycerol to PG. It requires a divalent metal cation cofactor. Newly synthesized cardiolipins undergo remodeling, a process carried out by the enzyme tafazzin. A mutated tafazzin gene disrupts this post-synthetic remodeling and causes Barth syndrome (BTHS), an X-linked human disease (PMID: 16973164). BTHS patients seem to lack acyl specificity and consequently, many potential cardiolipin species can exist (PMID: 16226238).

Reactions and transport:
1. NADH + Dihydroxyacetone phosphate + Hydrogen Ion => NAD + Glycerol 3-phosphate; catalysed by Glycerol-3-phosphate dehydrogenase [NAD(+)], cytoplasmic (GPD1)
2. Isododecanoyl-CoA + Glycerol 3-phosphate => Coenzyme A + LPA(i-12:0/0:0); catalysed by Glycerol-3-phosphate acyltransferase 1, mitochondrial (GPAM)
3. LPA(i-12:0/0:0) + Isoheneicosanoyl-CoA => Coenzyme A + PA(i-12:0/i-21:0); catalysed by 1-acyl-sn-glycerol-3-phosphate acyltransferase epsilon (AGPAT5)
4. Cytidine triphosphate + PA(i-12:0/i-21:0) => CDP-DG(i-12:0/i-21:0) + Pyrophosphate; catalysed by Phosphatidate cytidylyltransferase 2 (CDS2); EC 2.7.7.41
5. CDP-DG(i-12:0/i-21:0) + Glycerol 3-phosphate => Cytidine monophosphate + PGP(i-12:0/i-21:0); catalysed by CDP-diacylglycerol--glycerol-3-phosphate 3-phosphatidyltransferase, mitochondrial (PGS1); EC 2.7.8.5
6. Water + PGP(i-12:0/i-21:0) => Phosphate + PG(i-12:0/i-21:0); catalysed by Phosphatidylglycerophosphatase and protein-tyrosine phosphatase 1 (PTPMT1)
7. CDP-DG(i-22:0/i-15:0) + PG(i-12:0/i-21:0) => Cytidine monophosphate + CL(i-12:0/i-21:0/i-22:0/i-15:0); catalysed by Cardiolipin synthase (CRLS1)

Linked pathways:
Glycolysis via Dihydroxyacetone phosphate

Proteins:
Phosphatidate cytidylyltransferase 2 (CDS2, O95674); Cardiolipin synthase (CRLS1, Q9UJA2); CDP-diacylglycerol--glycerol-3-phosphate 3-phosphatidyltransferase, mitochondrial (PGS1, Q32NB8); Glycerol-3-phosphate acyltransferase 1, mitochondrial (GPAM, Q9HCL2); Glycerol-3-phosphate dehydrogenase [NAD(+)], cytoplasmic (GPD1, P21695); Phosphatidylglycerophosphatase and protein-tyrosine phosphatase 1 (PTPMT1, Q8WUK0); 1-acyl-sn-glycerol-3-phosphate acyltransferase epsilon (AGPAT5, Q9NUQ2)

Metabolites:
CDP-DG(i-12:0/i-21:0); CDP-DG(i-22:0/i-15:0); CL(i-12:0/i-21:0/i-22:0/i-15:0); Coenzyme A; Cytidine monophosphate; Cytidine triphosphate; Dihydroxyacetone phosphate; Glycerol 3-phosphate; Hydrogen Ion; Isododecanoyl-CoA; Isoheneicosanoyl-CoA; LPA(i-12:0/0:0); NAD; NADH; PA(i-12:0/i-21:0); PG(i-12:0/i-21:0); PGP(i-12:0/i-21:0); Phosphate; Pyrophosphate; Water

References:
PMID 16678169, PMID 21173190, PMID 22409430, PMID 18238778, PMID 16460752, PMID 24549054, PMID 7772607, PMID 14702039, PMID 17974005